. (ModelSEED/MicrobiomeNotebooks): Alanine, aspartate and glutamate metabolism
Organism: Marvinbryantia formatexigens DSM 14469
15 reactions and 24 genes.
The model file names no subsystems; reactions are grouped by the subsystem or pathway that their identifiers have in BiGG, VMH, KEGG or MetaCyc, so a group may be only a fragment of its pathway.

1. Carbon-dioxide:ammonia ligase (ADP-forming,carbamate-phosphorylating) (rxn00113_c0), EC 6.3.4.16, 6.3.4.16-
   H2O + 2 ATP + CO2 + NH3 -> 2 ADP + Phosphate + 3 H+ + Carbamoylphosphate  (cytosol)
   Genes: GEHMID_08235

2. L-Alanine:glyoxylate aminotransferase (rxn00272_c0), EC 2.6.1.44
   L-Alanine + Glyoxalate -> Pyruvate + Glycine  (cytosol)

3. L-Alanine:2-oxoglutarate aminotransferase (rxn00191_c0), EC 2.6.1.2
   2-Oxoglutarate + L-Alanine <-> Pyruvate + L-Glutamate  (cytosol)
   Genes: GEHMID_05295

4. L-glutamine:D-fructose-6-phosphate isomerase (deaminating) (rxn00555_c0), EC 2.6.1.16
   L-Glutamine + D-fructose-6-phosphate <-> L-Glutamate + D-Glucosamine phosphate  (cytosol)
   Genes: GEHMID_01155

5. L-Glutamate:ammonia ligase (ADP-forming) (rxn00187_c0), EC 6.3.1.2
   ATP + NH3 + L-Glutamate -> ADP + Phosphate + L-Glutamine + H+  (cytosol)
   Genes: GEHMID_08155 or GEHMID_09335 or GEHMID_16130 or GEHMID_08155

6. L-aspartate:L-glutamine amido-ligase (AMP-forming) (rxn00416_c0), EC 6.3.5.4
   H2O + ATP + L-Aspartate + L-Glutamine -> PPi + AMP + L-Glutamate + 2 H+ + L-Asparagine  (cytosol)
   Genes: GEHMID_13405 or GEHMID_20430

7. L-Glutamate:NADP+ oxidoreductase (deaminating) (rxn00184_c0), EC 1.4.1.3, 1.4.1.4
   H2O + NADP + L-Glutamate <-> NADPH + NH3 + 2-Oxoglutarate + H+  (cytosol)
   Genes: GEHMID_21020 or GEHMID_15145 or GEHMID_15140 or GEHMID_17540

8. L-Aspartate:2-oxoglutarate aminotransferase (rxn00260_c0), EC 2.6.1.1
   2-Oxoglutarate + L-Aspartate <-> L-Glutamate + Oxaloacetate  (cytosol)
   Genes: GEHMID_00285 or GEHMID_04035 or GEHMID_16295 or GEHMID_16295

9. L-Glutamate:NADP+ oxidoreductase (transaminating) (rxn00085_c0), EC 1.4.1.13
   NADP + 2 L-Glutamate <-> NADPH + 2-Oxoglutarate + L-Glutamine + H+  (cytosol)
   Genes: GEHMID_15145 and (GEHMID_15140 or GEHMID_17540)

10. L-Glutamine amidohydrolase (rxn00189_c0), EC 3.5.1.2, 3.5.1.38, 6.3.5.4
   H2O + L-Glutamine -> NH3 + L-Glutamate  (cytosol)
   Genes: (GEHMID_06460 or GEHMID_17235) and GEHMID_16320 and GEHMID_17230

11. L-Asparagine amidohydrolase (rxn00342_c0), EC 3.5.1.1, 3.5.1.38
   H2O + L-Asparagine -> NH3 + L-Aspartate  (cytosol)
   Genes: GEHMID_07575

12. L-Aspartic acid:oxygen oxidoreductase (deaminating) (rxn00262_c0), EC 1.4.3.16, 1.4.3.2
   H2O + O2 + L-Aspartate -> NH3 + H2O2 + Oxaloacetate  (cytosol)
   Genes: GEHMID_19285

13. L-Aspartate:ammonia ligase (AMP-forming) (rxn00340_c0), EC 6.3.1.1, 6.3.5.4
   ATP + NH3 + L-Aspartate -> PPi + AMP + 2 H+ + L-Asparagine  (cytosol)
   Genes: GEHMID_21005

14. L-Citrulline:L-aspartate ligase (AMP-forming) (rxn01434_c0), EC 6.3.4.5
   ATP + L-Aspartate + Citrulline -> PPi + AMP + 2 H+ + L-Argininosuccinate  (cytosol)
   Genes: GEHMID_17715

15. 2-(Nomega-L-arginino)succinate arginine-lyase (fumarate-forming) (rxn00802_c0), EC 4.3.2.1
   L-Argininosuccinate <-> L-Arginine + Fumarate  (cytosol)
   Genes: GEHMID_20625